One subsystem of Listeria_monocytogenes_4b_F2365 (opencobra/cobratoolbox), a genome-scale metabolic model of Listeria monocytogenes ATCC 19115: 164 reactions and 19 genes (part 1 of 2).

1. 14-methyl-hexa-decanoyl-ACP[acyl-carrier-protein] transferase
   Coenzyme A + 14-methyl-hexa-decanoyl-ACP <-> acyl carrier protein + fa12coa,Anteiso-C17:0 CoA Anteisoheptadecanoyl-CoA  (cytosol)
   Genes: 265669.14.peg.1822

2. 2-methylbutanoyl-CoA[acyl-carrier-protein] transferase
   2-methylbutanoyl-CoA(4-) + acyl carrier protein <-> Coenzyme A + 2-methylbutanoyl-ACP,2-methylbutyryl-ACP  (cytosol)
   Genes: 265669.14.peg.1822

3. 12-methyl-tetra-decanoyl-ACP[acyl-carrier-protein] transferase
   Coenzyme A + 12-methyl-tetra-decanoyl-ACP <-> acyl carrier protein + fa4coa,Anteiso-C15:0 CoA Anteisopentadecanoyl-CoA  (cytosol)
   Genes: 265669.14.peg.1822

4. 2-methylpropionyl-CoA[acyl-carrier-protein] transferase
   acyl carrier protein + isobutyryl-CoA(4-) <-> Coenzyme A + 2-methylpropionyl-ACP,isobutyryl-ACP  (cytosol)
   Genes: 265669.14.peg.1822

5. 14-methyl-pentadecanoyl-ACP[acyl-carrier-protein] transferase
   Coenzyme A + 14-methyl-pentadecanoyl-ACP <-> acyl carrier protein + fa6coa,Iso-C16:0 CoA Isohexadecanoyl-CoA  (cytosol)
   Genes: 265669.14.peg.1822

6. 15-methyl-hexa-decanoyl-ACP[acyl-carrier-protein] transferase
   Coenzyme A + 15-methyl-hexa-decanoyl-ACP <-> acyl carrier protein + fa11coa, Iso-C17:0 CoA Isoheptadecanoyl-CoA  (cytosol)
   Genes: 265669.14.peg.1822

7. 13-methyl-tetra-decanoyl-ACP[acyl-carrier-protein] transferase
   Coenzyme A + 13-methyl-tetra-decanoyl-ACP <-> acyl carrier protein + fa3coa,Iso-C15:0 CoA Isopentadecanoyl-CoA  (cytosol)
   Genes: 265669.14.peg.1822

8. 12-methyl-tridecanoyl-ACP[acyl-carrier-protein] transferase
   Coenzyme A + 12-methyl-tridecanoyl-ACP <-> acyl carrier protein + fa1coa,Iso-C14:0 CoA Isotetradecanoyl-CoA  (cytosol)
   Genes: 265669.14.peg.1822

9. 3-methylbutanoyl-CoA[acyl-carrier-protein] transferase
   acyl carrier protein + Isovaleryl-CoA <-> Coenzyme A + 3-methylbutanoyl-ACP,isovaleryl-ACP  (cytosol)
   Genes: 265669.14.peg.1822

10. hexadecanoyl-ACP[acyl-carrier-protein] transferase
   Coenzyme A + Palmitoyl-ACP (n-C16:0ACP) <-> acyl carrier protein + Palmitoyl-CoA (n-C16:0CoA)  (cytosol)
   Genes: 265669.14.peg.1822

11. stearyl-ACP[acyl-carrier-protein] transferase
   Coenzyme A + Octadecanoyl-ACP (n-C18:0ACP) <-> acyl carrier protein + Stearoyl-CoA (n-C18:0CoA)  (cytosol)
   Genes: 265669.14.peg.1822

12. tetradecanoyl-ACP[acyl-carrier-protein] transferase
   Coenzyme A + Myristoyl-ACP (n-C14:0ACP) <-> acyl carrier protein + Tetradecanoyl-CoA (n-C14:0CoA)  (cytosol)
   Genes: 265669.14.peg.1822

13. myristoyl-1-acylglycerol-3-phosphate O-acyltransferase
   Tetradecanoyl-CoA (n-C14:0CoA) + 1-tetradecanoyl-sn-glycerol 3-phosphate -> Coenzyme A + 1,2-ditetradecanoyl-sn-glycerol 3-phosphate  (cytosol)
   Genes: 265669.14.peg.1656

14. CDP-diacylglycerol synthetase (n-C14:0), EC 2.7.7.41
   proton + 1,2-ditetradecanoyl-sn-glycerol 3-phosphate + CTP -> Diphosphate + CDP-1,2-ditetradecanoylglycerol  (cytosol)
   Genes: 265669.14.peg.1326

15. Phosphatidylglycerol synthase (n-C14:0)
   CDP-1,2-ditetradecanoylglycerol + Glycerol 3-phosphate -> proton + CMP + Phosphatidylglycerophosphate (ditetradecanoyl, n-C14:0)  (cytosol)
   Genes: 265669.14.peg.1406

16. Phosphatidylserine syntase (n-C14:0)
   CDP-1,2-ditetradecanoylglycerol + L-serine -> proton + CMP + phosphatidylserine (ditetradecanoyl, n-C14:0)  (cytosol)

17. Phosphatidylserine decarboxylase (n-C14:0)
   proton + phosphatidylserine (ditetradecanoyl, n-C14:0) -> carbon dioxide + phosphatidylethanolamine (ditetradecanoyl, n-C14:0)  (cytosol)

18. stearoyl-1-acylglycerol-3-phosphate O-acyltransferase
   Stearoyl-CoA (n-C18:0CoA) + 1-octadecanoyl-sn-glycerol 3-phosphate -> Coenzyme A + 1,2-dioctadecanoyl-sn-glycerol 3-phosphate  (cytosol)
   Genes: 265669.14.peg.1656

19. CDP-diacylglycerol synthetase (n-C18:0), EC 2.7.7.41
   proton + 1,2-dioctadecanoyl-sn-glycerol 3-phosphate + CTP -> Diphosphate + CDP-1,2-dioctadecanoylglycerol  (cytosol)
   Genes: 265669.14.peg.1326

20. Phosphatidylglycerol synthase (n-C18:0), EC 2.7.8.5
   CDP-1,2-dioctadecanoylglycerol + Glycerol 3-phosphate -> proton + CMP + Phosphatidylglycerophosphate (dioctadecanoyl, n-C18:0)  (cytosol)
   Genes: 265669.14.peg.1406

21. phosphatidylglycerol phosphate phosphatase (n-C18:0), EC 3.1.3.27
   Water + Phosphatidylglycerophosphate (dioctadecanoyl, n-C18:0) -> hydrogenphosphate + Phosphatidylglycerol (dioctadecanoyl, n-C18:0)  (cytosol)

22. stearoyl-cardiolipin synthase
   2 Phosphatidylglycerol (dioctadecanoyl, n-C18:0) <-> Glycerol + cardiolipin (tetraoctadecanoyl, n-C18:0)  (cytosol)
   Genes: 265669.14.peg.2465 or 265669.14.peg.8

23. myristoyl-cardiolipin synthase
   2 Phosphatidylglycerol (ditetradecanoyl, n-C14:0) <-> Glycerol + cardiolipin (tetratetradecanoyl, n-C14:0)  (cytosol)
   Genes: 265669.14.peg.2465 or 265669.14.peg.8

24. palmitoyl-cardiolipin synthase
   2 Phosphatidylglycerol (dihexadecanoyl, n-C16:0) <-> Glycerol + cardiolipin (tetrahexadecanoyl, n-C16:0)  (cytosol)
   Genes: 265669.14.peg.2465 or 265669.14.peg.8

25. anteisopentadecanoyl-cardiolipin synthase
   2 Phosphatidylglycerol (12-methyl-tetradecanoyl, anteiso-C15) <-> Glycerol + cardiolipin (12-methyl-tetradecanoyl, anteiso-C15)  (cytosol)
   Genes: 265669.14.peg.2465 or 265669.14.peg.8

26. anteisoheptadecanoyl-cardiolipin synthase
   2 Phosphatidylglycerol (14-methyl-hexadecanoyl, anteiso-C17) <-> Glycerol + cardiolipin (14-methyl-hexadecanoyl, anteiso-C17)  (cytosol)
   Genes: 265669.14.peg.2465 or 265669.14.peg.8

27. isotetradecanoyl-cardiolipin synthase
   2 Phosphatidylglycerol (12-methyltridecanoyl, iso-C14) <-> Glycerol + cardiolipin (12-methyl-tridecanoyl, iso-C14)  (cytosol)
   Genes: 265669.14.peg.2465 or 265669.14.peg.8

28. isopentadecanoyl-cardiolipin synthase
   2 Phosphatidylglycerol (13-methyltetradecanoyl, iso-C15) <-> Glycerol + cardiolipin (13-methyl-tetradecanoyl, iso-C15)  (cytosol)
   Genes: 265669.14.peg.2465 or 265669.14.peg.8

29. isohexadecanoyl-cardiolipin synthase
   2 Phosphatidylglycerol (14-methylpentadecanoyl, iso-C16) <-> Glycerol + cardiolipin (14-methyl-pentadecanoyl, iso-C16)  (cytosol)
   Genes: 265669.14.peg.2465 or 265669.14.peg.8

30. isoheptadecanoyl-cardiolipin synthase
   2 Phosphatidylglycerol (15-methyl-hexadecanoyl, iso-C17) <-> Glycerol + cardiolipin (15-methyl-hexadecanoyl, iso-C17)  (cytosol)
   Genes: 265669.14.peg.2465 or 265669.14.peg.8

31. Glycerol dehydrogenase, EC 1.1.1.6
   Nicotinamide adenine dinucleotide + Glycerol -> proton + Nicotinamide adenine dinucleotide - reduced + glycerone  (cytosol)
   Genes: 265669.14.peg.1748

32. glycerol kinase, EC 2.7.1.30
   ATP + Glycerol -> proton + ADP + Glycerol 3-phosphate  (cytosol)
   Genes: 265669.14.peg.1549

33. glycerol-3-phosphate acyltransferase (C12:0), EC 2.3.1.15
   Dodecanoyl-ACP (n-C12:0ACP) + Glycerol 3-phosphate -> acyl carrier protein + 1-acyl-sn-glycerol 3-phosphate(2-)  (cytosol)
   Genes: 265669.14.peg.1294 and (265669.14.peg.1824 or 265669.14.peg.1823)

34. 1-tetradecanoyl-sn-glycerol 3-phosphate O-acyltransferase (n-C12:0), EC 2.3.1.51
   Dodecanoyl-ACP (n-C12:0ACP) + 1-acyl-sn-glycerol 3-phosphate(2-) -> acyl carrier protein + 1,2-didodecanoyl-sn-glycerol 3-phosphate  (cytosol)
   Genes: 265669.14.peg.1656

35. CDP-diacylglycerol synthetase (n-C12:0), EC 2.7.7.41
   proton + CTP + 1,2-didodecanoyl-sn-glycerol 3-phosphate -> Diphosphate + CDP-1,2-didodecanoylglycerol  (cytosol)
   Genes: 265669.14.peg.1326

36. Phosphatidylglycerol synthase (n-C12:0), EC 2.7.8.5
   CDP-1,2-didodecanoylglycerol + Glycerol 3-phosphate -> proton + CMP + Phosphatidylglycerophosphate (didodecanoyl, n-C12:0)  (cytosol)
   Genes: 265669.14.peg.1406

37. Phosphatidylserine syntase (n-C12:0), EC 2.7.8.8
   CDP-1,2-didodecanoylglycerol + L-serine -> proton + CMP + phosphatidylserine (didodecanoyl, n-C12:0)  (cytosol)

38. Phosphatidylserine decarboxylase (n-C12:0), EC 4.1.1.65
   proton + phosphatidylserine (didodecanoyl, n-C12:0) -> carbon dioxide + phosphatidylethanolamine (didodecanoyl, n-C12:0)  (cytosol)

39. Lysophospholipase L1 (2-acylglycerophosphotidate, n-C12:0)
   Water + 1-acyl-sn-glycerol 3-phosphate(2-) -> proton + laurate + Glycerol 3-phosphate  (cytosol)
   Genes: 265669.14.peg.1268

40. glycerol-3-phosphate acyltransferase (C14:0), EC 2.3.1.15
   Myristoyl-ACP (n-C14:0ACP) + Glycerol 3-phosphate -> acyl carrier protein + 1-tetradecanoyl-sn-glycerol 3-phosphate  (cytosol)
   Genes: 265669.14.peg.1294 and (265669.14.peg.1824 or 265669.14.peg.1823)

41. 1-tetradecanoyl-sn-glycerol 3-phosphate O-acyltransferase (n-C14:0), EC 2.3.1.51
   Myristoyl-ACP (n-C14:0ACP) + 1-tetradecanoyl-sn-glycerol 3-phosphate -> acyl carrier protein + 1,2-ditetradecanoyl-sn-glycerol 3-phosphate  (cytosol)
   Genes: 265669.14.peg.1656

42. Lysophospholipase L1 (2-acylglycerophosphotidate, n-C14:0)
   Water + 1-tetradecanoyl-sn-glycerol 3-phosphate -> proton + tetradecanoate (n-C14:0) + Glycerol 3-phosphate  (cytosol)
   Genes: 265669.14.peg.1268

43. glycerol-3-phosphate acyltransferase (C14:1), EC 2.3.1.15
   cis-tetradec-7-enoyl-[acyl-carrier protein] (n-C14:1) + Glycerol 3-phosphate -> acyl carrier protein + 1-tetradec-7-enoyl-sn-glycerol 3-phosphate  (cytosol)
   Genes: 265669.14.peg.1294 and (265669.14.peg.1824 or 265669.14.peg.1823)

44. 1-tetradec-7-enoyl-sn-glycerol 3-phosphate O-acyltransferase (n-C14:1), EC 2.3.1.51
   1-tetradec-7-enoyl-sn-glycerol 3-phosphate + cis-tetradec-7-enoyl-[acyl-carrier protein] (n-C14:1) -> acyl carrier protein + 1,2-ditetradec-7-enoyl-sn-glycerol 3-phosphate  (cytosol)
   Genes: 265669.14.peg.1656

45. CDP-diacylglycerol synthetase (n-C14:1), EC 2.7.7.41
   proton + CTP + 1,2-ditetradec-7-enoyl-sn-glycerol 3-phosphate -> Diphosphate + CDP-1,2-ditetradec-7-enoylglycerol  (cytosol)
   Genes: 265669.14.peg.1326

46. Phosphatidylglycerol synthase (n-C14:1)
   CDP-1,2-ditetradec-7-enoylglycerol + Glycerol 3-phosphate -> proton + CMP + Phosphatidylglycerophosphate (ditetradec-7-enoyl, n-C14:1)  (cytosol)
   Genes: 265669.14.peg.1406

47. Lysophospholipase L1 (2-acylglycerophosphotidate, n-C14:1)
   Water + 1-tetradec-7-enoyl-sn-glycerol 3-phosphate -> proton + Glycerol 3-phosphate + tetradecenoate (n-C14:1)  (cytosol)
   Genes: 265669.14.peg.1268

48. glycerol-3-phosphate acyltransferase (C16:0), EC 2.3.1.15
   Palmitoyl-ACP (n-C16:0ACP) + Glycerol 3-phosphate -> acyl carrier protein + 1-hexadecanoyl-sn-glycerol 3-phosphate  (cytosol)
   Genes: 265669.14.peg.1294 and (265669.14.peg.1824 or 265669.14.peg.1823)

49. palmitoyl-1-acylglycerol-3-phosphate O-acyltransferase
   Palmitoyl-CoA (n-C16:0CoA) + 1-hexadecanoyl-sn-glycerol 3-phosphate -> Coenzyme A + 1,2-dihexadecanoyl-sn-glycerol 3-phosphate  (cytosol)
   Genes: 265669.14.peg.1656

50. CDP-diacylglycerol synthetase (n-C16:0), EC 2.7.7.41
   proton + 1,2-dihexadecanoyl-sn-glycerol 3-phosphate + CTP -> Diphosphate + CDP-1,2-dihexadecanoylglycerol  (cytosol)
   Genes: 265669.14.peg.1326

51. Phosphatidylglycerol synthase (n-C16:0), EC 2.7.8.5
   CDP-1,2-dihexadecanoylglycerol + Glycerol 3-phosphate -> proton + CMP + Phosphatidylglycerophosphate (dihexadecanoyl, n-C16:0)  (cytosol)
   Genes: 265669.14.peg.1406

52. Phosphatidylserine syntase (n-C16:0), EC 2.7.8.8
   CDP-1,2-dihexadecanoylglycerol + L-serine -> proton + CMP + phosphatidylserine (dihexadecanoyl, n-C16:0)  (cytosol)

53. Phosphatidylserine decarboxylase (n-C16:0), EC 4.1.1.65
   proton + phosphatidylserine (dihexadecanoyl, n-C16:0) -> carbon dioxide + phosphatidylethanolamine (dihexadecanoyl, n-C16:0)  (cytosol)

54. 1-hexadecanoyl-sn-glycerol 3-phosphate O-acyltransferase (n-C16:0), EC 2.3.1.51
   Palmitoyl-ACP (n-C16:0ACP) + 1-hexadecanoyl-sn-glycerol 3-phosphate -> acyl carrier protein + 1,2-dihexadecanoyl-sn-glycerol 3-phosphate  (cytosol)
   Genes: 265669.14.peg.1656

55. Lysophospholipase L1 (2-acylglycerophosphotidate, n-C16:0)
   Water + 1-hexadecanoyl-sn-glycerol 3-phosphate -> proton + Hexadecanoate (n-C16:0) + Glycerol 3-phosphate  (cytosol)
   Genes: 265669.14.peg.1268

56. glycerol-3-phosphate acyltransferase (C16:1), EC 2.3.1.15
   cis-hexadec-9-enoyl-[acyl-carrier protein] (n-C16:1) + Glycerol 3-phosphate -> acyl carrier protein + 1-hexadec-9-enoyl-sn-glycerol 3-phosphate  (cytosol)
   Genes: 265669.14.peg.1294 and (265669.14.peg.1824 or 265669.14.peg.1823)

57. 1-hexadec-7-enoyl-sn-glycerol 3-phosphate O-acyltransferase (n-C16:1), EC 2.3.1.51
   1-hexadec-9-enoyl-sn-glycerol 3-phosphate + cis-hexadec-9-enoyl-[acyl-carrier protein] (n-C16:1) -> acyl carrier protein + 1,2-dihexadec-9-enoyl-sn-glycerol 3-phosphate  (cytosol)
   Genes: 265669.14.peg.1656

58. CDP-diacylglycerol synthetase (n-C16:1), EC 2.7.7.41
   proton + CTP + 1,2-dihexadec-9-enoyl-sn-glycerol 3-phosphate -> Diphosphate + CDP-1,2-dihexadec-9-enoylglycerol  (cytosol)
   Genes: 265669.14.peg.1326

59. Phosphatidylglycerol synthase (n-C16:1), EC 2.7.8.5
   CDP-1,2-dihexadec-9-enoylglycerol + Glycerol 3-phosphate -> proton + CMP + Phosphatidylglycerophosphate (dihexadec-9-enoyl, n-C16:1)  (cytosol)
   Genes: 265669.14.peg.1406

60. Lysophospholipase L1 (2-acylglycerophosphotidate, n-C16:1)
   Water + 1-hexadec-9-enoyl-sn-glycerol 3-phosphate -> proton + Hexadecenoate (n-C16:1) + Glycerol 3-phosphate  (cytosol)
   Genes: 265669.14.peg.1268

61. glycerol-3-phosphate acyltransferase (C18:0), EC 2.3.1.15
   Octadecanoyl-ACP (n-C18:0ACP) + Glycerol 3-phosphate -> acyl carrier protein + 1-octadecanoyl-sn-glycerol 3-phosphate  (cytosol)
   Genes: 265669.14.peg.1294 and (265669.14.peg.1824 or 265669.14.peg.1823)

62. 1-octadecanoyl-sn-glycerol 3-phosphate O-acyltransferase (n-C18:0), EC 2.3.1.51
   1-octadecanoyl-sn-glycerol 3-phosphate + Octadecanoyl-ACP (n-C18:0ACP) -> acyl carrier protein + 1,2-dioctadecanoyl-sn-glycerol 3-phosphate  (cytosol)
   Genes: 265669.14.peg.1656

63. Phosphatidate phosphatase (n-C18:0)
   Water + 1,2-dioctadecanoyl-sn-glycerol 3-phosphate -> 1,2-Diacyl-sn-glycerol (dioctadecanoyl, n-C18:0) + hydrogenphosphate  (cytosol)

64. diacylglycerol kinase (n-C18:0)
   1,2-Diacyl-sn-glycerol (dioctadecanoyl, n-C18:0) + ATP -> proton + ADP + 1,2-dioctadecanoyl-sn-glycerol 3-phosphate  (cytosol)
   Genes: 265669.14.peg.1474

65. Lysophospholipase L1 (2-acylglycerophosphotidate, n-C18:0)
   Water + 1-octadecanoyl-sn-glycerol 3-phosphate -> proton + octadecanoate (n-C18:0) + Glycerol 3-phosphate  (cytosol)
   Genes: 265669.14.peg.1268

66. glycerol-3-phosphate acyltransferase (C18:1), EC 2.3.1.15
   cis-octadec-11-enoyl-[acyl-carrier protein] (n-C18:1) + Glycerol 3-phosphate -> acyl carrier protein + 1-octadec-11-enoyl-sn-glycerol 3-phosphate  (cytosol)
   Genes: 265669.14.peg.1294 and (265669.14.peg.1824 or 265669.14.peg.1823)

67. 1-octadec-7-enoyl-sn-glycerol 3-phosphate O-acyltransferase (n-C18:1), EC 2.3.1.51
   1-octadec-11-enoyl-sn-glycerol 3-phosphate + cis-octadec-11-enoyl-[acyl-carrier protein] (n-C18:1) -> acyl carrier protein + 1,2-dioctadec-11-enoyl-sn-glycerol 3-phosphate  (cytosol)
   Genes: 265669.14.peg.1656

68. CDP-diacylglycerol synthetase (n-C18:1), EC 2.7.7.41
   proton + CTP + 1,2-dioctadec-11-enoyl-sn-glycerol 3-phosphate -> Diphosphate + CDP-1,2-dioctadec-11-enoylglycerol  (cytosol)
   Genes: 265669.14.peg.1326

69. Phosphatidylglycerol synthase (n-C18:1), EC 2.7.8.5
   CDP-1,2-dioctadec-11-enoylglycerol + Glycerol 3-phosphate -> proton + CMP + Phosphatidylglycerophosphate (dioctadec-11-enoyl, n-C18:1)  (cytosol)
   Genes: 265669.14.peg.1406

70. Lysophospholipase L1 (2-acylglycerophosphotidate, n-C18:1)
   Water + 1-octadec-11-enoyl-sn-glycerol 3-phosphate -> proton + octadecenoate (n-C18:1) + Glycerol 3-phosphate  (cytosol)
   Genes: 265669.14.peg.1268

71. anteisopentadecanoyl-glycerol-3-phosphate O-acyltransferase
   proton + fa4coa,Anteiso-C15:0 CoA Anteisopentadecanoyl-CoA + Glycerol 3-phosphate -> Coenzyme A + 1-anteisopentadecanoyl-sn-glycerol 3-phosphate (12-methyl-tetradecanoyl, anteiso-C15)  (cytosol)
   Genes: 265669.14.peg.1294 and (265669.14.peg.1824 or 265669.14.peg.1823)

72. anteisopentadecanoyl-1-acylglycerol-3-phosphate O-acyltransferase
   1-anteisopentadecanoyl-sn-glycerol 3-phosphate (12-methyl-tetradecanoyl, anteiso-C15) + fa4coa,Anteiso-C15:0 CoA Anteisopentadecanoyl-CoA -> proton + Coenzyme A + 1,2-dianteisopentadecanoyl-sn-glycerol 3-phosphate (12-methyl-tetradecanoyl, anteiso-C15)  (cytosol)
   Genes: 265669.14.peg.1656

73. anteisopentadecanoyl-phosphatidate cytidylyltransferase
   proton + 1,2-dianteisopentadecanoyl-sn-glycerol 3-phosphate (12-methyl-tetradecanoyl, anteiso-C15) + CTP -> Diphosphate + CDP-1,2-dianteisopentadecanoylglycerol (12-methyl-tetradecanoyl, anteiso-C15)  (cytosol)
   Genes: 265669.14.peg.1326

74. anteisopentadecanoyl-CDPdiacylglycerolsn-glycerol-3-phosphate 3-phosphatidyltransferase
   CDP-1,2-dianteisopentadecanoylglycerol (12-methyl-tetradecanoyl, anteiso-C15) + Glycerol 3-phosphate -> proton + CMP + Phosphatidylglycerophosphate (12-methyl-tetradecanoyl, anteiso-C15)  (cytosol)
   Genes: 265669.14.peg.1406

75. anteisoheptadecanoyl-glycerol-3-phosphate O-acyltransferase
   fa12coa,Anteiso-C17:0 CoA Anteisoheptadecanoyl-CoA + Glycerol 3-phosphate -> Coenzyme A + 1-anteisoheptadecanoyl-sn-glycerol 3-phosphate (14-methyl-hexadecanoyl, anteiso-C17)  (cytosol)
   Genes: 265669.14.peg.1294 and (265669.14.peg.1824 or 265669.14.peg.1823)

76. anteisoheptadecanoyl-1-acylglycerol-3-phosphate O-acyltransferase
   1-anteisoheptadecanoyl-sn-glycerol 3-phosphate (14-methyl-hexadecanoyl, anteiso-C17) + fa12coa,Anteiso-C17:0 CoA Anteisoheptadecanoyl-CoA -> Coenzyme A + 1,2-dianteisoheptadecanoyl-sn-glycerol 3-phosphate (14-methyl-hexadecanoyl, anteiso-C17)  (cytosol)
   Genes: 265669.14.peg.1656

77. anteisoheptadecanoyl-phosphatidate cytidylyltransferase
   proton + 1,2-dianteisoheptadecanoyl-sn-glycerol 3-phosphate (14-methyl-hexadecanoyl, anteiso-C17) + CTP -> Diphosphate + CDP-1,2-dianteisoheptadecanoylglycerol (14-methyl-hexadecanoyl, anteiso-C17)  (cytosol)
   Genes: 265669.14.peg.1326

78. anteisoheptadecanoyl-CDPdiacylglycerolsn-glycerol-3-phosphate 3-phosphatidyltransferase
   CDP-1,2-dianteisoheptadecanoylglycerol (14-methyl-hexadecanoyl, anteiso-C17) + Glycerol 3-phosphate -> proton + CMP + Phosphatidylglycerophosphate (14-methyl-hexadecanoyl, anteiso-C17)  (cytosol)
   Genes: 265669.14.peg.1406

79. anteisoheptadecanoyl-Phosphatidylglycerophosphate phosphohydrolase
   Water + Phosphatidylglycerophosphate (14-methyl-hexadecanoyl, anteiso-C17) -> hydrogenphosphate + Phosphatidylglycerol (14-methyl-hexadecanoyl, anteiso-C17)  (cytosol)

80. anteisoheptadecanoyl-CDPdiacylglycerol-serine O-phosphatidyltransferase
   CDP-1,2-dianteisoheptadecanoylglycerol (14-methyl-hexadecanoyl, anteiso-C17) + L-serine -> proton + CMP + Phosphatidylserine (14-methyl-hexadecanoyl, anteiso-C17)  (cytosol)

81. anteisoheptadecanoyl-phosphatidylserine decarboxylase
   proton + Phosphatidylserine (14-methyl-hexadecanoyl, anteiso-C17) -> carbon dioxide + Phosphatidylethanolamine (14-methyl-hexadecanoyl, anteiso-C17)  (cytosol)

82. anteisoheptadecanoyl-phosphatidic acid phosphatase
   Water + 1,2-dianteisoheptadecanoyl-sn-glycerol 3-phosphate (14-methyl-hexadecanoyl, anteiso-C17) -> hydrogenphosphate + 1,2-Dianteisoheptadecanoyl-sn-glycerol  (cytosol)

83. anteisoheptadecanoyl-UDP-glucosyltransferase (monoglucosyl)
   UDPglucose + 1,2-Dianteisoheptadecanoyl-sn-glycerol <-> proton + UDP + Monoglucosyl-1,2 dianteisoheptadecanoylglycerol  (cytosol)

84. anteisoheptadecanoyl-UDP-glucosyltransferase (diglucosyl)
   UDPglucose + Monoglucosyl-1,2 dianteisoheptadecanoylglycerol <-> proton + UDP + Diglucosyl-1,2 dianteisoheptadecanoylglycerol  (cytosol)

Subsystem: Glycerophospholipid metabolism